One subsystem of Lactobacillus plantarum strain K36 (Tjmoutinho/Lactobacillus), a genome-scale metabolic model of Lactiplantibacillus plantarum: 42 reactions and 39 genes.
The model file names no subsystems; reactions are grouped by the subsystem or pathway that their identifiers have in BiGG, VMH, KEGG or MetaCyc, so a group may be only a fragment of its pathway.

1. ATP:CMP phosphotransferase, EC 2.7.4.14, 2.7.4.25
   ATP + CMP + H+ <=> ADP + CDP  (cytosol)
   Genes: 1590_._350_._peg_._2518

2. 2'-Deoxycytidine diphosphate:oxidized-thioredoxin 2'-oxidoreductase, EC 1.17.4.1
   CDP + trdrd => H2O + dCDP + trdox  (cytosol)
   Genes: 1590_._350_._peg_._2364 and 1590_._350_._peg_._687 and 1590_._350_._peg_._688

3. ATP:dCDP phosphotransferase, EC 2.7.4.6
   ATP + dCDP <=> ADP + dCTP  (cytosol)
   Genes: 1590_._350_._peg_._286

4. ATP:dCMP phosphotransferase, EC 2.7.4.14, 2.7.4.25
   ATP + H+ + dCMP <=> ADP + dCDP  (cytosol)
   Genes: 1590_._350_._peg_._2518

5. NADPH:oxidized-thioredoxin oxidoreductase, EC 1.6.4.5, 1.8.1.9
   NADPH + H+ + trdox <=> NADP + trdrd  (cytosol)
   Genes: 1590_._350_._peg_._2303 or 1590_._350_._peg_._753

6. 2'-Deoxyuridine 5'-triphosphate:oxydized-thioredoxin 2'-oxidoreductase, EC 1.17.4.2
   CTP + trdrd => H2O + dCTP + trdox  (cytosol)
   Genes: 1590_._350_._peg_._1725

7. 2'-Deoxyuridine 5'-triphosphate:oxydized-thioredoxin 2'-oxidoreductase, EC 1.17.4.2
   UTP + trdrd => H2O + dUTP + trdox  (cytosol)
   Genes: 1590_._350_._peg_._1725

8. ATP:dUDP phosphotransferase, EC 2.7.4.6
   ATP + dUDP <=> ADP + dUTP  (cytosol)
   Genes: 1590_._350_._peg_._286

9. dUTP nucleotidohydrolase, EC 3.6.1.19, 3.6.1.23
   H2O + dUTP => PPi + 2 H+ + dUMP  (cytosol)
   Genes: 1590_._350_._peg_._665 or 1590_._350_._peg_._2805

10. ATP:deoxyuridine 5'-phosphotransferase, EC 2.7.1.21
   ATP + Deoxyuridine <=> ADP + H+ + dUMP  (cytosol)
   Genes: 1590_._350_._peg_._2185

11. ATP:dUMP phosphotransferase, EC 2.7.4.4, 2.7.4.9
   ATP + H+ + dUMP <=> ADP + dUDP  (cytosol)
   Genes: 1590_._350_._peg_._1346

12. 5,10-Methylenetetrahydrofolate:dUMP C-methyltransferase, EC 2.1.1.45
   5-10-Methylenetetrahydrofolate + dUMP => dTMP + Dihydrofolate  (cytosol)
   Genes: 1590_._350_._peg_._2507

13. ATP:thymidine 5'-phosphotransferase, EC 2.7.1.21
   ATP + Thymidine <=> ADP + H+ + dTMP  (cytosol)
   Genes: 1590_._350_._peg_._2185

14. ATP:dTMP phosphotransferase, EC 2.7.4.12, 2.7.4.13, 2.7.4.9
   ATP + H+ + dTMP <=> ADP + dTDP  (cytosol)
   Genes: 1590_._350_._peg_._696

15. ATP:dTDP phosphotransferase, EC 2.7.4.6
   ATP + dTDP <=> ADP + TTP  (cytosol)
   Genes: 1590_._350_._peg_._286

16. 2'-Deoxyuridine 5'-diphosphate:oxidized-thioredoxin 2'-oxidoreductase, EC 1.17.4.1
   UDP + trdrd => H2O + dUDP + trdox  (cytosol)
   Genes: 1590_._350_._peg_._2364 and 1590_._350_._peg_._687 and 1590_._350_._peg_._688

17. ATP:CDP phosphotransferase, EC 2.7.4.6
   ATP + CDP <=> ADP + CTP  (cytosol)
   Genes: 1590_._350_._peg_._286

18. UTP:ammonia ligase(ADP-forming), EC 6.3.4.2
   ATP + NH3 + UTP <=> ADP + Phosphate + CTP + 2 H+  (cytosol)
   Genes: 1590_._350_._peg_._489 or 1590_._350_._peg_._766

19. dCMP aminohydrolase, EC 3.5.4.12
   H2O + H+ + dCMP => NH3 + dUMP  (cytosol)
   Genes: 1590_._350_._peg_._2733

20. Orotidine-5'-phosphate:diphosphate phospho-alpha-D-ribosyl-transferase, EC 2.4.2.10
   PRPP + Orotate => PPi + H+ + Orotidylic acid  (cytosol)
   Genes: 1590_._350_._peg_._2383 or 1590_._350_._peg_._2404

21. orotidine-5'-phosphate carboxy-lyase (UMP-forming), EC 4.1.1.23
   H+ + Orotidylic acid => CO2 + UMP  (cytosol)
   Genes: 1590_._350_._peg_._2384

22. GTP:uridine 5'-phosphotransferase, EC 2.7.1.48
   GTP + Uridine <=> GDP + H+ + UMP  (cytosol)
   Genes: 1590_._350_._peg_._1299

23. ATP:UMP phosphotransferase, EC 2.7.4.14, 2.7.4.22, 2.7.4.4
   ATP + H+ + UMP <=> ADP + UDP  (cytosol)
   Genes: 1590_._350_._peg_._1007 or 1590_._350_._peg_._1346

24. ATP:uridine 5'-phosphotransferase, EC 2.7.1.48
   ATP + Uridine <=> ADP + H+ + UMP  (cytosol)
   Genes: 1590_._350_._peg_._1299

25. ITP:uridine 5'-phosphotransferase, EC 2.7.1.48
   ITP + Uridine <=> H+ + IDP + UMP  (cytosol)
   Genes: 1590_._350_._peg_._1299

26. ITP:cytidine 5'-phosphotransferase, EC 2.7.1.48
   ITP + Cytidine <=> CMP + H+ + IDP  (cytosol)
   Genes: 1590_._350_._peg_._2518

27. (S)-Dihydroorotate amidohydrolase, EC 3.5.2.3
   H2O + S-Dihydroorotate <=> H+ + N-Carbamoyl-L-aspartate  (cytosol)
   Genes: 1590_._350_._peg_._2388

28. GTP:cytidine 5'-phosphotransferase, EC 2.7.1.-, 2.7.1.48
   GTP + Cytidine <=> GDP + CMP + H+  (cytosol)
   Genes: 1590_._350_._peg_._1299

29. 2',3'-Cyclic CMP 3'-nucleotidohydrolase, EC 3.1.4.16
   H2O + 2',3'-Cyclic CMP => H+ + 3'-CMP  (cytosol)
   Genes: 1590_._350_._peg_._2799

30. 5,6-Dihydrouracil:NAD+ oxidoreductase, EC 1.3.1.1
   NAD + Hydrouracil <=> NADH + H+ + Uracil  (cytosol)
   Genes: 1590_._350_._peg_._2643

31. uracil hydro-lyase (adding D-ribose 5-phosphate;pseudouridine-5'-phosphate-forming), EC 3.2.-.-, 4.2.1.70
   Uracil + ribose-5-phosphate => H2O + Pseudouridine 5'-phosphate  (cytosol)
   Genes: 1590_._350_._peg_._1564 and 1590_._350_._peg_._2523 and 1590_._350_._peg_._551

32. UMP:diphosphate phospho-alpha-D-ribosyltransferase, EC 2.4.2.9
   Uracil + PRPP => PPi + H+ + UMP  (cytosol)
   Genes: (1590_._350_._peg_._1565 or 1590_._350_._peg_._2390) and 1590_._350_._peg_._2180

33. 2',3'-Cyclic UMP 3'-nucleotidohydrolase, EC 3.1.4.16
   H2O + 2',3'-Cyclic UMP => H+ + 3'-UMP  (cytosol)
   Genes: 1590_._350_._peg_._2799

34. hydrogen-carbonate:L-glutamine amido-ligase (ADP-forming, carbamate-phosphorylating), EC 6.3.5.5
   H2O + 2 ATP + L-Glutamine + H2CO3 => 2 ADP + Phosphate + L-Glutamate + 2 H+ + Carbamoylphosphate  (cytosol)
   Genes: (1590_._350_._peg_._1566 or 1590_._350_._peg_._2387 or 1590_._350_._peg_._518) and (1590_._350_._peg_._1567 or 1590_._350_._peg_._2386 or 1590_._350_._peg_._517)

35. Carbamoyl-phosphate:L-aspartate carbamoyltransferase, EC 2.1.3.2
   L-Aspartate + Carbamoylphosphate => Phosphate + H+ + N-Carbamoyl-L-aspartate  (cytosol)
   Genes: 1590_._350_._peg_._2389

36. ATP:cytidine 5'-phosphotransferase, EC 2.7.1.-, 2.7.1.213, 2.7.1.48
   ATP + Cytidine <=> ADP + CMP + H+  (cytosol)
   Genes: 1590_._350_._peg_._1299

37. Deoxycytidine aminohydrolase, EC 3.5.4.14, 3.5.4.5
   H2O + H+ + Deoxycytidine => NH3 + Deoxyuridine  (cytosol)
   Genes: 1590_._350_._peg_._1334

38. Cytidine aminohydrolase, EC 3.5.4.5
   H2O + H+ + Cytidine => NH3 + Uridine  (cytosol)
   Genes: 1590_._350_._peg_._1334

39. 5,6-Dihydrothymine:NAD+ oxidoreductase, EC 1.3.1.1
   NAD + Dihydrothymine <=> NADH + H+ + Thymine  (cytosol)
   Genes: 1590_._350_._peg_._2643

40. ATP:UDP phosphotransferase, EC 2.7.4.6
   ATP + UDP <=> ADP + UTP  (cytosol)
   Genes: 1590_._350_._peg_._286

41. UTP:L-glutamine amido-ligase (ADP-forming), EC 6.3.4.2
   H2O + ATP + L-Glutamine + UTP => ADP + Phosphate + L-Glutamate + CTP + 2 H+  (cytosol)
   Genes: 1590_._350_._peg_._489 or 1590_._350_._peg_._766

42. UTP:cytidine 5'-phosphotransferase, EC 2.7.1.48
   UTP + Cytidine <=> UDP + CMP + H+  (cytosol)
   Genes: 1590_._350_._peg_._1299

Subsystem: Pyrimidine metabolism